A KEGG organism pathway
Organism: Pantoea vagans C9-1 (Prokaryotes > Bacteria > Enterobacteria > Pantoea) (part 10 of 10)
Derived from the reference map by orthology, which does not show that the pathway is active here.

Further reactions:
  L-Rhamnulose 1-phosphate <=> Glycerone phosphate. L-Rhamnulose 1-phosphate <=> Glycerone phosphate + (S)-Lactaldehyde (R02263, EC 4.1.2.19). Catalysed by rhamnulose-1-phosphate aldolase: rhaD.
  Deoxycytidine <=> Deoxyuridine. Deoxycytidine + H2O <=> Deoxyuridine + Ammonia (R02485, EC 3.5.4.5). Catalysed by cytidine deaminase: cdd.
  Deoxyuridine <=> dUMP. ATP + Deoxyuridine <=> ADP + dUMP (R02099, EC 2.7.1.21). Catalysed by thymidine kinase: tdk.
  Deoxyuridine <=> dUMP. dUMP + H2O <=> Deoxyuridine + Orthophosphate (R02102, EC 3.1.3.5, 3.1.3.89, 3.1.3.-). Catalysed by 5'-nucleotidase: nagD; 5'/3'-nucleotidase: surE; 5'-deoxynucleotidase: yfbR; pyrimidine 5'-nucleotidase: yjjG; 5'-nucleotidase / UDP-sugar diphosphatase: ushA.
  Deoxyuridine <=> Uracil. Deoxyuridine + Orthophosphate <=> Uracil + 2-Deoxy-D-ribose 1-phosphate (R02484, EC 2.4.2.3, 2.4.2.4, 2.4.2.1). Catalysed by uridine phosphorylase: udp; thymidine phosphorylase: deoA; purine-nucleoside phosphorylase: deoD.
  (R)-Lactaldehyde <=> Methylglyoxal. (R)-Lactaldehyde + NAD+ <=> Methylglyoxal + NADH + H+ (R02527, EC 1.1.1.79). Catalysed by glyoxylate/hydroxypyruvate reductase: ycdW, Pvag_1879.
  (R)-S-Lactoylglutathione <=> Methylglyoxal. (R)-S-Lactoylglutathione <=> Glutathione + Methylglyoxal (R02530, EC 4.4.1.5). Catalysed by lactoylglutathione lyase: gloA (Pvag_1176), yyaH (Pvag_pPag30272).
  Mannitol <=> D-Mannitol 1-phosphate. Protein N(pi)-phospho-L-histidine + Mannitol <=> Protein histidine + D-Mannitol 1-phosphate (R02704, EC 2.7.1.197). Catalysed by mannitol PTS system EIICBA or EIICB component: mtlA (Pvag_3337).
  beta-D-Fructose 6-phosphate <=> alpha-D-Glucose 6-phosphate. alpha-D-Glucose 6-phosphate <=> beta-D-Fructose 6-phosphate (R02740, EC 5.3.1.9). Catalysed by glucose-6-phosphate isomerase: pgi.
  2-Deoxy-D-ribose 1-phosphate <=> 2-Deoxy-D-ribose 5-phosphate (R02749, EC 5.4.2.7). Catalysed by phosphopentomutase: deoB.
  2-Deoxy-D-ribose 5-phosphate <=> D-Glyceraldehyde 3-phosphate. 2-Deoxy-D-ribose 5-phosphate <=> D-Glyceraldehyde 3-phosphate + Acetaldehyde (R01066, EC 4.1.2.4). Catalysed by deoxyribose-phosphate aldolase: deoC (Pvag_2604).
  2-Deoxy-D-ribose 5-phosphate <=> Deoxyribose. 2-Deoxy-D-ribose 5-phosphate + ADP <=> Deoxyribose + ATP (R02750, EC 2.7.1.15, 2.7.1.229). Catalysed by ribokinase: rbsk1, rbsk3, rbsk5.
  3-Oxoacyl-[acyl-carrier protein] <=> (3R)-3-Hydroxyacyl-[acyl-carrier protein]. (3R)-3-Hydroxyacyl-[acyl-carrier protein] + NADP+ <=> 3-Oxoacyl-[acyl-carrier protein] + NADPH + H+ (R02767, EC 1.1.1.100). Catalysed by 3-oxoacyl-[acyl-carrier protein] reductase: fabG2, fabg1, Pvag_3686.
  (3R)-3-Hydroxyacyl-[acyl-carrier protein] <=> trans-2,3-Dehydroacyl-[acyl-carrier protein]. (3R)-3-Hydroxyacyl-[acyl-carrier protein] <=> trans-2,3-Dehydroacyl-[acyl-carrier protein] + H2O (R10208, EC 4.2.1.59). Catalysed by 3-hydroxyacyl-[acyl-carrier protein] dehydratase / trans-2-decenoyl-[acyl-carrier protein] isomerase: fabA; 3-hydroxyacyl-[acyl-carrier-protein] dehydratase: fabZ.
  UDP-N-acetylmuramoyl-L-alanine <=> UDP-N-acetylmuramoyl-L-alanyl-D-glutamate. ATP + UDP-N-acetylmuramoyl-L-alanine + D-Glutamate <=> ADP + Orthophosphate + UDP-N-acetylmuramoyl-L-alanyl-D-glutamate (R02783, EC 6.3.2.9). Catalysed by UDP-N-acetylmuramoylalanine--D-glutamate ligase: murD (Pvag_0119).
  UDP-N-acetylmuramoyl-L-alanyl-gamma-D-glutamyl-L-lysine <=> UDPMurNAc(oyl-L-Ala-D-gamma-Glu-L-Lys-D-Ala-D-Ala). ATP + UDP-N-acetylmuramoyl-L-alanyl-gamma-D-glutamyl-L-lysine + D-Alanyl-D-alanine <=> ADP + Orthophosphate + UDPMurNAc(oyl-L-Ala-D-gamma-Glu-L-Lys-D-Ala-D-Ala) (R04573, EC 6.3.2.10). Catalysed by UDP-N-acetylmuramoyl-tripeptide--D-alanyl-D-alanine ligase: murF.
  UDPMurNAc(oyl-L-Ala-D-gamma-Glu-L-Lys-D-Ala-D-Ala) <=> MurAc(oyl-L-Ala-D-gamma-Glu-L-Lys-D-Ala-D-Ala)-diphospho-undecaprenol. UDPMurNAc(oyl-L-Ala-D-gamma-Glu-L-Lys-D-Ala-D-Ala) + di-trans,poly-cis-Undecaprenyl phosphate <=> UMP + MurAc(oyl-L-Ala-D-gamma-Glu-L-Lys-D-Ala-D-Ala)-diphospho-undecaprenol (R05629, EC 2.7.8.13). Catalysed by phospho-N-acetylmuramoyl-pentapeptide-transferase: mraY.
  MurAc(oyl-L-Ala-D-gamma-Glu-L-Lys-D-Ala-D-Ala)-diphospho-undecaprenol <=> Undecaprenyl-diphospho-N-acetylmuramoyl-(N-acetylglucosamine)-L-alanyl-gamma-D-glutamyl-L-lysyl-D-alanyl-D-alanine. MurAc(oyl-L-Ala-D-gamma-Glu-L-Lys-D-Ala-D-Ala)-diphospho-undecaprenol + UDP-N-acetyl-alpha-D-glucosamine <=> Undecaprenyl-diphospho-N-acetylmuramoyl-(N-acetylglucosamine)-L-alanyl-gamma-D-glutamyl-L-lysyl-D-alanyl-D-alanine + UDP (R05662, EC 2.4.1.227). Catalysed by UDP-N-acetylglucosamine--N-acetylmuramyl-(pentapeptide) pyrophosphoryl-undecaprenol N-acetylglucosamine transferase: murG.
  XTP <=> Xanthosine 5'-phosphate. XTP + H2O <=> Xanthosine 5'-phosphate + Diphosphate (R02720, EC 3.6.1.66). Catalysed by XTP/dITP diphosphohydrolase: yggV, Pvag_pPag30326.
  Pantetheine <=> Pantetheine 4'-phosphate. ATP + Pantetheine <=> ADP + Pantetheine 4'-phosphate (R02971, EC 2.7.1.33). Catalysed by type I pantothenate kinase: coaA.
  UDP-N-acetylmuramoyl-L-alanine <=> UDP-N-acetylmuramate. ATP + UDP-N-acetylmuramate + L-Alanine <=> ADP + Orthophosphate + UDP-N-acetylmuramoyl-L-alanine (R03193, EC 6.3.2.8). Catalysed by UDP-N-acetylmuramate--alanine ligase: murC (Pvag_0122).
  O-Acetyl-L-homoserine <=> L-Cystathionine. O-Acetyl-L-homoserine + L-Cysteine <=> L-Cystathionine + Acetate (R03217, EC 2.5.1.48). Catalysed by cystathionine gamma-synthase: metB.
  4-Trimethylammoniobutanal <=> 4-Trimethylammoniobutanoate. 4-Trimethylammoniobutanal + NAD+ + H2O <=> 4-Trimethylammoniobutanoate + NADH + H+ (R03283, EC 1.2.1.3). Catalysed by aldehyde dehydrogenase (NAD+): aldH.
  2-Carboxy-2,5-dihydro-5-oxofuran-2-acetate <=> 2-Oxo-2,3-dihydrofuran-5-acetate. 2-Carboxy-2,5-dihydro-5-oxofuran-2-acetate <=> 2-Oxo-2,3-dihydrofuran-5-acetate + CO2 (R03470, EC 4.1.1.44). Catalysed by 4-carboxymuconolactone decarboxylase: pcaC (Pvag_1684), pcaC (Pvag_pPag30509).
  2',3'-Cyclic AMP <=> 3'-AMP. 2',3'-Cyclic AMP + H2O <=> 3'-AMP (R03537, EC 3.1.4.16). Catalysed by 2',3'-cyclic-nucleotide 2'-phosphodiesterase / 3'-nucleotidase: cpdB (Pvag_2772).
  3'-AMP <=> Adenosine. 3'-AMP + H2O <=> Adenosine + Orthophosphate (R01562, EC 3.1.3.6). Catalysed by 2',3'-cyclic-nucleotide 2'-phosphodiesterase / 3'-nucleotidase: cpdB; 5'/3'-nucleotidase: surE.
  2',3'-Cyclic UMP <=> 3'-UMP. 2',3'-Cyclic UMP + H2O <=> 3'-UMP (R03538, EC 3.1.4.16). Catalysed by 2',3'-cyclic-nucleotide 2'-phosphodiesterase / 3'-nucleotidase: cpdB.
  3'-UMP <=> Uridine. 3'-UMP + H2O <=> Uridine + Orthophosphate (R01877, EC 3.1.3.6). Catalysed by 2',3'-cyclic-nucleotide 2'-phosphodiesterase / 3'-nucleotidase: cpdB; 5'/3'-nucleotidase: surE.
  Carbamate <=> Carbamoyl phosphate. ATP + Carbamate <=> ADP + Carbamoyl phosphate (R01395, EC 6.3.5.5). Catalysed by carbamoyl-phosphate synthase large subunit: carB; carbamoyl-phosphate synthase small subunit: carA.
  L-Selenocysteine <=> L-Alanine + Hydrogen selenide. L-Selenocysteine + Reduced acceptor <=> Hydrogen selenide + L-Alanine + Acceptor (R03599, EC 4.4.1.16). Catalysed by cysteine desulfurase / selenocysteine lyase: sufS (Pvag_1158).
  Selenophosphoric acid <=> L-Selenocysteinyl-tRNA(Sec). L-Seryl-tRNA(Sec) + Selenophosphoric acid <=> L-Selenocysteinyl-tRNA(Sec) + Orthophosphate (R08219, EC 2.9.1.1). Catalysed by L-seryl-tRNA(Ser) seleniumtransferase: selA (Pvag_2746).
  Linoleate <=> Phosphatidylcholine. Phosphatidylcholine + H2O <=> 1-Acyl-sn-glycero-3-phosphocholine + Linoleate (R07064, EC 3.1.1.4). Catalysed by phospholipase A1/A2: pldA.
  Glutaminyl-tRNA <=> L-Glutamine. ATP + L-Glutamine + tRNA(Gln) <=> AMP + Diphosphate + Glutaminyl-tRNA (R03652, EC 6.1.1.18). Catalysed by glutaminyl-tRNA synthetase: glnS (Pvag_0522).
  Phylloquinone <=> Phylloquinol. Phylloquinone + NADH + H+ <=> Phylloquinol + NAD+ (R03816, EC 1.6.5.2). Catalysed by NAD(P)H dehydrogenase (quinone): Pvag_pPag30204; NAD(P)H dehydrogenase (quinone): wrbA; NAD(P)H dehydrogenase (quinone): ytfG.
  Glutaminyl-tRNA <=> L-Glutamyl-tRNA(Gln). Glutaminyl-tRNA + L-Glutamate + Orthophosphate + ADP <=> L-Glutamyl-tRNA(Gln) + L-Glutamine + ATP + H2O (R03905, EC 6.3.5.7). Catalysed by aspartyl-tRNA(Asn)/glutamyl-tRNA(Gln) amidotransferase subunit A: gata3 (Pvag_1868), Pvag_pPag30085.
  2',3'-Cyclic CMP <=> 3'-CMP. 2',3'-Cyclic CMP + H2O <=> 3'-CMP (R03929, EC 3.1.4.16). Catalysed by 2',3'-cyclic-nucleotide 2'-phosphodiesterase / 3'-nucleotidase: cpdB.
  3'-CMP <=> Cytidine. 3'-CMP + H2O <=> Cytidine + Orthophosphate (R02370, EC 3.1.3.6). Catalysed by 2',3'-cyclic-nucleotide 2'-phosphodiesterase / 3'-nucleotidase: cpdB; 5'/3'-nucleotidase: surE.
  3-Hydroxyisovaleryl-CoA <=> 3-Methylcrotonyl-CoA. 3-Hydroxyisovaleryl-CoA <=> 3-Methylcrotonyl-CoA + H2O (R04137, EC 4.2.1.17). Catalysed by 3-hydroxyacyl-CoA dehydrogenase / enoyl-CoA hydratase / 3-hydroxybutyryl-CoA epimerase: fadJ; 3-hydroxyacyl-CoA dehydrogenase / enoyl-CoA hydratase / 3-hydroxybutyryl-CoA epimerase / enoyl-CoA isomerase: fadB.
  Globoside <=> alpha-D-Galactosyl-(1->4)-beta-D-galactosyl-(1->4)-beta-D-glucosyl-(1<->1)-ceramide. alpha-D-Galactosyl-(1->4)-beta-D-galactosyl-(1->4)-beta-D-glucosyl-(1<->1)-ceramide + N-Acetyl-D-galactosamine <=> Globoside + H2O (R04184, EC 3.2.1.52). Catalysed by hexosaminidase: bcc1.
  (2S,3S)-3-Hydroxy-2-methylbutanoyl-CoA <=> 2-Methylacetoacetyl-CoA. (2S,3S)-3-Hydroxy-2-methylbutanoyl-CoA + NAD+ <=> 2-Methylacetoacetyl-CoA + NADH + H+ (R04203, EC 1.1.1.35). Catalysed by 3-hydroxyacyl-CoA dehydrogenase / enoyl-CoA hydratase / 3-hydroxybutyryl-CoA epimerase: fadJ; 3-hydroxyacyl-CoA dehydrogenase / enoyl-CoA hydratase / 3-hydroxybutyryl-CoA epimerase / enoyl-CoA isomerase: fadB.
  (2S,3S)-3-Hydroxy-2-methylbutanoyl-CoA <=> 2-Methylbut-2-enoyl-CoA. (2S,3S)-3-Hydroxy-2-methylbutanoyl-CoA <=> 2-Methylbut-2-enoyl-CoA + H2O (R04204, EC 4.2.1.17). Catalysed by 3-hydroxyacyl-CoA dehydrogenase / enoyl-CoA hydratase / 3-hydroxybutyryl-CoA epimerase: fadJ; 3-hydroxyacyl-CoA dehydrogenase / enoyl-CoA hydratase / 3-hydroxybutyryl-CoA epimerase / enoyl-CoA isomerase: fadB.
  N-Acetyl-D-galactosaminyl-(N-acetylneuraminyl)-D-galactosyl-D-glucosylceramide <=> GM3. N-Acetyl-D-galactosaminyl-(N-acetylneuraminyl)-D-galactosyl-D-glucosylceramide + H2O <=> GM3 + N-Acetyl-D-galactosamine (R04586, EC 3.2.1.52). Catalysed by hexosaminidase: bcc1.
  5-Hydroxyindoleacetaldehyde <=> 5-Hydroxyindoleacetate. 5-Hydroxyindoleacetaldehyde + NAD+ + H2O <=> 5-Hydroxyindoleacetate + H+ + NADH (R04903, EC 1.2.1.3). Catalysed by aldehyde dehydrogenase (NAD+): aldH.
  L-Selenocysteine <=> L-Selenocystathionine. O-Phosphorylhomoserine + L-Selenocysteine <=> L-Selenocystathionine + Orthophosphate (R04944, EC 2.5.1.48). Catalysed by cystathionine gamma-synthase: metB.
  L-Selenocystathionine <=> Selenohomocysteine. L-Selenocystathionine + H2O <=> Selenohomocysteine + Ammonia + Pyruvate (R04941, EC 4.4.1.13). Catalysed by cysteine-S-conjugate beta-lyase: metC; cysteine-S-conjugate beta-lyase: patB.
  Selenohomocysteine <=> L-Selenomethionine. Selenohomocysteine + 5-Methyltetrahydropteroyltri-L-glutamate <=> L-Selenomethionine + Tetrahydropteroyltri-L-glutamate (R09365, EC 2.1.1.13, 2.1.1.14). Catalysed by 5-methyltetrahydrofolate--homocysteine methyltransferase: metH; 5-methyltetrahydropteroyltriglutamate--homocysteine methyltransferase: metE.
  L-Selenomethionine <=> Methaneselenol. L-Selenomethionine + H2O <=> Methaneselenol + Ammonia + 2-Oxobutanoate (R04770, EC 4.4.1.11). Catalysed by methionine-gamma-lyase: mdeA.
  L-Selenomethionine <=> Selenomethionyl-tRNA(Met). ATP + L-Selenomethionine + tRNA(Met) <=> AMP + Diphosphate + Selenomethionyl-tRNA(Met) (R04773, EC 6.1.1.10). Catalysed by methionyl-tRNA synthetase: metG (Pvag_2017).
  L-Selenocysteine <=> L-Selenocystathionine. O-Succinyl-L-homoserine + L-Selenocysteine <=> L-Selenocystathionine + Succinate (R04946, EC 2.5.1.48). Catalysed by cystathionine gamma-synthase: metB.
  GA2 <=> Lactosylceramide. GA2 + H2O <=> Lactosylceramide + N-Acetyl-D-galactosamine (R03492, EC 3.2.1.52). Catalysed by hexosaminidase: bcc1.
  2',3'-Cyclic GMP <=> Guanosine 3'-phosphate. 2',3'-Cyclic GMP + H2O <=> Guanosine 3'-phosphate (R05135, EC 3.1.4.16). Catalysed by 2',3'-cyclic-nucleotide 2'-phosphodiesterase / 3'-nucleotidase: cpdB.
  Guanosine 3'-phosphate <=> Guanosine. Guanosine 3'-phosphate + H2O <=> Guanosine + Orthophosphate (R02148, EC 3.1.3.6). Catalysed by 2',3'-cyclic-nucleotide 2'-phosphodiesterase / 3'-nucleotidase: cpdB; 5'/3'-nucleotidase: surE.
  trans-3-Chloroacrylic acid <=> trans-3-Chloroallyl aldehyde. trans-3-Chloroallyl aldehyde + H2O <=> trans-3-Chloroacrylic acid + 2 H+ (R05237, EC 1.2.1.3). Catalysed by aldehyde dehydrogenase (NAD+): aldH.
  trans-3-Chloroallyl aldehyde <=> trans-3-Chloro-2-propene-1-ol. trans-3-Chloro-2-propene-1-ol + NAD+ <=> trans-3-Chloroallyl aldehyde + NADH + H+ (R05233, EC 1.1.1.1). Catalysed by alcohol dehydrogenase: adh6; S-(hydroxymethyl)glutathione dehydrogenase / alcohol dehydrogenase: adhc1; acetaldehyde dehydrogenase / alcohol dehydrogenase: adhE; alcohol dehydrogenase, propanol-preferring: adhP.
  cis-3-Chloroacrylic acid <=> cis-3-Chloroallyl aldehyde. cis-3-Chloroallyl aldehyde + H2O <=> cis-3-Chloroacrylic acid + 2 H+ (R05238, EC 1.2.1.3). Catalysed by aldehyde dehydrogenase (NAD+): aldH.
  cis-3-Chloroallyl aldehyde <=> cis-3-Chloro-2-propene-1-ol. cis-3-Chloro-2-propene-1-ol + NAD+ <=> cis-3-Chloroallyl aldehyde + NADH + H+ (R05234, EC 1.1.1.1). Catalysed by alcohol dehydrogenase: adh6; S-(hydroxymethyl)glutathione dehydrogenase / alcohol dehydrogenase: adhc1; acetaldehyde dehydrogenase / alcohol dehydrogenase: adhE; alcohol dehydrogenase, propanol-preferring: adhP.
  Chloroacetic acid <=> Chloroacetaldehyde. Chloroacetaldehyde + NAD+ + H2O <=> Chloroacetic acid + NADH + H+ (R05286, EC 1.2.1.3). Catalysed by aldehyde dehydrogenase (NAD+): aldH.
  Chloroacetic acid <=> Glycolate. Chloroacetic acid + H2O <=> Glycolate + Hydrochloric acid (R05287, EC 3.8.1.2, 3.8.1.3). Catalysed by 2-haloacid dehalogenase: hadL (Pvag_1887), chd1 (Pvag_pPag10064); haloacetate dehalogenase: Pvag_pPag20079, Pvag_pPag30364.
  cis-2-Chloro-4-carboxymethylenebut-2-en-1,4-olide <=> 2-Chloromaleylacetate. cis-2-Chloro-4-carboxymethylenebut-2-en-1,4-olide + H2O <=> 2-Chloromaleylacetate (R05511, EC 3.1.1.45). Catalysed by carboxymethylenebutenolidase: dlhH.
  Biuret <=> Urea-1-carboxylate. Biuret + H2O <=> Urea-1-carboxylate + Ammonia (R05563, EC 3.5.1.84). Catalysed by biuret amidohydrolase: Pvag_1866.
  D-Galactarate <=> 5-Dehydro-4-deoxy-D-glucarate. D-Galactarate <=> 5-Dehydro-4-deoxy-D-glucarate + H2O (R05608, EC 4.2.1.42). Catalysed by galactarate dehydratase: yhaG (Pvag_2470).
  Reduced riboflavin <=> Riboflavin. Reduced riboflavin + NADP+ <=> Riboflavin + NADPH + H+ (R05707, EC 1.5.1.41). Catalysed by NAD(P)H-flavin reductase: ubiB.
  D-Sorbitol <=> Sorbitol 6-phosphate. Protein N(pi)-phospho-L-histidine + D-Sorbitol <=> Protein histidine + Sorbitol 6-phosphate (R05820, EC 2.7.1.198). Catalysed by glucitol/sorbitol PTS system EIIA component: srlB1 (Pvag_pPag20074), srlB3 (Pvag_pPag20101); glucitol/sorbitol PTS system EIIB component: srlE1 (Pvag_pPag20073), srlE3 (Pvag_pPag20102); glucitol/sorbitol PTS system EIIC component: srlA1 (Pvag_pPag20072), srlA3 (Pvag_pPag20103).
  Sorbitol 6-phosphate <=> D-Fructose 6-phosphate. Sorbitol 6-phosphate + NAD+ <=> D-Fructose 6-phosphate + NADH + H+ (R07133, EC 1.1.1.140). Catalysed by sorbitol-6-phosphate 2-dehydrogenase: srlD1 (Pvag_pPag20075), srlD3 (Pvag_pPag20100).
  L-Allothreonine <=> Glycine. L-Allothreonine <=> Glycine + Acetaldehyde (R06171, EC 4.1.2.48). Catalysed by threonine aldolase: ltaA.
  (R,R)-Tartaric acid <=> 2-Hydroxy-3-oxosuccinate. (R,R)-Tartaric acid + NAD+ <=> 2-Hydroxy-3-oxosuccinate + NADH + H+ (R06180, EC 1.1.1.93). Catalysed by tartrate dehydrogenase/decarboxylase / D-malate dehydrogenase: yeaU, ttuC.
  1-(1-Alkenyl)-sn-glycero-3-phosphoethanolamine <=> O-1-Alk-1-enyl-2-acyl-sn-glycero-3-phosphoethanolamine. O-1-Alk-1-enyl-2-acyl-sn-glycero-3-phosphoethanolamine + H2O <=> 1-(1-Alkenyl)-sn-glycero-3-phosphoethanolamine + Carboxylate (R07379, EC 3.1.1.4). Catalysed by phospholipase A1/A2: pldA.
  (R)-Lipoate <=> Lipoyl-AMP. ATP + (R)-Lipoate <=> Diphosphate + Lipoyl-AMP (R07770, EC 6.3.1.20). Catalysed by lipoate---protein ligase: lplA.
  4-Fluoromuconolactone <=> 2-Maleylacetate. 4-Fluoromuconolactone + H2O <=> 2-Maleylacetate + Hydrofluoric acid (R08121, EC 3.1.1.45). Catalysed by carboxymethylenebutenolidase: dlhH.
  Ethanol <=> Acetaldehyde. Ethanol + Ubiquinone <=> Acetaldehyde + Ubiquinol (R09479, EC 1.1.5.5). Catalysed by alcohol dehydrogenase (quinone), cytochrome c subunit: Pvag_3561.
  Reduced riboflavin <=> Riboflavin. Reduced riboflavin + NAD+ <=> Riboflavin + NADH + H+ (R09750, EC 1.5.1.41). Catalysed by NAD(P)H-flavin reductase: ubiB.
  1D-chiro-Inositol <=> 1-Keto-D-chiro-inositol. 1D-chiro-Inositol + NAD+ <=> 1-Keto-D-chiro-inositol + NADH + H+ (R09951, EC 1.1.1.369). Catalysed by myo-inositol 2-dehydrogenase / D-chiro-inositol 1-dehydrogenase: iolG, idhA, Pvag_pPag10103.
  1-Keto-D-chiro-inositol <=> 2,4,6/3,5-Pentahydroxycyclohexanone (R09952, EC 5.3.99.11). Catalysed by 2-keto-myo-inositol isomerase: iolI (Pvag_3029), iolI (Pvag_pPag30220).
  Linamarin <=> Acetone cyanohydrin. Linamarin + H2O <=> Acetone cyanohydrin + beta-D-Glucose (R10040, EC 3.2.1.21). Catalysed by beta-glucosidase: bglX.
  Biotin sulfoxide <=> Biotin. Biotin sulfoxide + NADPH + H+ <=> Biotin + NADP+ + H2O (R10127, EC 1.-.-.-). Catalysed by biotin/methionine sulfoxide reductase: bisc1 (Pvag_1907), bisc3 (Pvag_3702), bisC (Pvag_pPag30198).
  Propane-1,2-diol <=> Hydroxyacetone. Propane-1,2-diol + NAD+ <=> Hydroxyacetone + NADH + H+ (R10717, EC 1.1.1.6). Catalysed by glycerol dehydrogenase: glda1.
  L-Allothreonine <=> L-2-Amino-3-oxobutanoic acid. L-Allothreonine + NADP+ <=> L-2-Amino-3-oxobutanoic acid + NADPH + H+ (R10851, EC 1.1.1.381). Catalysed by 3-hydroxy acid dehydrogenase / malonic semialdehyde reductase: ydfG.
  (S)-2-Aminobutanoate <=> 2-Oxobutanoate. (S)-2-Aminobutanoate + 2-Oxoglutarate <=> 2-Oxobutanoate + L-Glutamate (R10991, EC 2.6.1.42). Catalysed by branched-chain amino acid aminotransferase: ilvE.
  (S)-2-Aminobutanoate <=> gamma-L-Glutamyl-L-2-aminobutyrate. ATP + L-Glutamate + (S)-2-Aminobutanoate <=> ADP + Orthophosphate + gamma-L-Glutamyl-L-2-aminobutyrate (R10993, EC 6.3.2.2). Catalysed by glutamate---cysteine ligase: gshA.
  gamma-L-Glutamyl-L-2-aminobutyrate <=> Ophthalmate. ATP + gamma-L-Glutamyl-L-2-aminobutyrate + Glycine <=> ADP + Orthophosphate + Ophthalmate (R10994, EC 6.3.2.3). Catalysed by glutathione synthase: gshB.
  (R)-Lipoate <=> Enzyme N6-(lipoyl)lysine. ATP + (R)-Lipoate + [Lipoyl-carrier protein]-L-lysine <=> Protein N6-(lipoyl)lysine + AMP + Diphosphate (R11143, EC 6.3.1.20). Catalysed by lipoate---protein ligase: lplA.
  Oxamate <=> Oxalate. Oxamate + H2O <=> Oxalate + Ammonia (R11617, EC 3.5.1.126). Catalysed by oxamate amidohydrolase: ggt1 (Pvag_0252).
  H. pylori KDO2-lipid IVA <=> Stearoyl-KDO2-lipid IVA. Octadecanoyl-[acyl-carrier protein] + H. pylori KDO2-lipid IVA <=> Stearoyl-KDO2-lipid IVA + Acyl-carrier protein (R12193, EC 2.3.1.-). Catalysed by Kdo2-lipid IVA lauroyltransferase/acyltransferase: htrB.
  Acyl-[acyl-carrier protein] <=> Acyl phosphate. Acyl-[acyl-carrier protein] + Orthophosphate <=> Acyl phosphate + Acyl-carrier protein (R12240, EC 2.3.1.274). Catalysed by phosphate acyltransferase: plsX (Pvag_0891).
  (R)-Lipoate <=> Lipoylprotein. ATP + (R)-Lipoate + Glycine cleavage system H <=> Lipoylprotein + AMP + Diphosphate (R12433, EC 6.3.1.20). Catalysed by lipoate---protein ligase: lplA.
  Dihydrolipoate <=> Dihydrolipoyl-AMP. ATP + Dihydrolipoate <=> Dihydrolipoyl-AMP + Diphosphate (R12434). Catalysed by lipoate---protein ligase: lplA.
  Daidzin <=> Daidzein. Daidzin + H2O <=> Daidzein + beta-D-Glucose (R13051, EC 3.2.1.21). Catalysed by beta-glucosidase: bglX.
  Acyl-[acyl-carrier protein] + Malonyl-[acyl-carrier protein] <=> 3-Oxoacyl-[acyl-carrier protein] + CO2 + Acyl-carrier protein (R02768, EC 2.3.1.179, 2.3.1.41). Catalysed by 3-oxoacyl-[acyl-carrier-protein] synthase I: fabF2, fabB; 3-oxoacyl-[acyl-carrier-protein] synthase II: fabF3, fabF.

Other genes on the map:
  Pvag_0554: hypothetical protein [K00424; EC 7.1.1.7]
  atpB (Pvag_3257): membrane-bound ATP synthase, F0 sector, subunit a [K02108]
  atpF (Pvag_3259): ATP synthase subunit B protein [K02109]
  atpE (Pvag_3258): ATP synthase C chain [K02110]
  atpA (Pvag_3261): membrane-bound ATP synthase, F1 sector, alpha-subunit [K02111; EC 7.1.2.2, 7.2.2.1]
  atpD (Pvag_3263): membrane-bound ATP synthase, F1 sector, beta-subunit [K02112; EC 7.1.2.2, 7.2.2.1]
  atpH (Pvag_3260): membrane-bound ATP synthase, F1 sector, delta-subunit [K02113]
  atpC (Pvag_3264): membrane-bound ATP synthase, F1 sector, epsilon-subunit [K02114]
  atpG (Pvag_3262): membrane-bound ATP synthase, F1 sector, gamma-subunit [K02115]
  cyoC (Pvag_0369): cytochrome o ubiquinol oxidase subunit III [K02299]
  cyoD (Pvag_0368): Cytochrome o ubiquinol oxidase protein cyoD [K02300]
  nagB (Pvag_0520): glucosamine-6-phosphate isomerase [K02564; EC 3.5.99.6]
  waaB (Pvag_2557): lipopolysaccharide 1,6-galactosyltransferase [K02840; EC 2.4.1.-]
  rfaC (Pvag_3183): lipopolysaccharide heptosyltransferase-1 [K02841; EC 2.4.99.23]
  rfaf3 (Pvag_3182): ADP-heptose--lps heptosyltransferase II [K02843; EC 2.4.99.24]
  rfaG (Pvag_3189): probable glycosyltransferase [K02844; EC 2.4.1.-]
  rfaL (Pvag_2556): O-antigen ligase [K02847; EC 2.4.99.26]
  rfaf1 (Pvag_0983): glycosyl transferase, family 9 [K02849; EC 2.4.99.25]
  rfaQ (Pvag_3188): putative lipopolysaccharide core biosynthesis protein [K02849; EC 2.4.99.25]
  ftsi1 (Pvag_0115): division specific transpeptidase, penicillin-binding protein 3 re [K03587; EC 3.4.16.4]
  ftsi3 (Pvag_3703): Peptidoglycan synthetase ftsI [K03587; EC 3.4.16.4]
  mtgA (Pvag_3629): monofunctional biosynthetic peptidoglycan transglycosylase [K03814; EC 2.4.99.28]
  ndh (Pvag_0911): respiratory NADH dehydrogenase [K03885; EC 1.6.5.9]
  mrcB (Pvag_0187): penicillin-binding protein 1b [K05365; EC 2.4.99.28, 3.4.16.4]
  mrcA (Pvag_2943): penicillin-binding protein 1A [K05366; EC 2.4.99.28, 3.4.16.4]
  pbpC (Pvag_2284): penicillin-binding protein 1C [K05367; EC 2.4.99.28]
  mrda1 (Pvag_0490): Penicillin-binding protein 2 (PBP-2) [K05515; EC 3.4.16.4]
  mrda3 (Pvag_2600): Penicillin-binding protein 2 (PBP-2) [K05515; EC 3.4.16.4]
  dacA (Pvag_0487): D-alanine carboxypeptidase [K07258; EC 3.4.16.4]
  dacC (Pvag_0685): D-alanyl-D-alanine carboxypeptidase [K07258; EC 3.4.16.4]
  dacD (Pvag_1936): DD-carboxypeptidase, penicillin-binding protein 6B [K07258; EC 3.4.16.4]
  dacB (Pvag_3667): D-alanyl-D-alanine carboxypeptidase/D-alanyl-D-alanine-endopeptidase [K07259; EC 3.4.16.4, 3.4.21.-]
  yhbT (Pvag_3691): Uncharacterized protein yhbT [K24843]
  ycgM (Pvag_1569): Fumarylacetoacetate hydrolase domain-containing protein 1 [K29029; EC 5.3.2.2]

Name of this pathway: Metabolic pathways - Pantoea vagans C9-1
KEGG pathway pva01100

Modules complete in this genome:
  Valine/isoleucine biosynthesis, pyruvate => valine / 2-oxobutanoate => isoleucine (M00019)
  Serine biosynthesis, glycerate-3P => serine (M00020)
  Cysteine biosynthesis, serine => cysteine (M00021)
  Shikimate pathway, phosphoenolpyruvate + erythrose-4P => chorismate (M00022)
  Tryptophan biosynthesis, chorismate => tryptophan (M00023)
  Phenylalanine biosynthesis, chorismate => phenylpyruvate => phenylalanine (M00024)
  Tyrosine biosynthesis, chorismate => HPP => tyrosine (M00025)
  Riboflavin biosynthesis, plants and bacteria, GTP => riboflavin/FMN/FAD (M00125)
  Tetrahydrofolate biosynthesis, GTP => THF (M00126)
  C10-C20 isoprenoid biosynthesis, bacteria (M00364)
  Histidine biosynthesis, PRPP => histidine (M00026)
  Ornithine biosynthesis, glutamate => ornithine (M00028)
  De novo purine biosynthesis, PRPP + glutamine => IMP (M00048)
  Adenine ribonucleotide biosynthesis, IMP => ADP,ATP (M00049)
  Guanine ribonucleotide biosynthesis, IMP => GDP,GTP (M00050)
  De novo pyrimidine biosynthesis, glutamine (+ PRPP) => UMP (M00051)
  Pyrimidine ribonucleotide biosynthesis, UMP => UDP/UTP,CDP/CTP (M00052)
  Deoxyribonucleotide biosynthesis, ADP/GDP/CDP/UDP => dATP/dGTP/dCTP/dUTP (M00053)
  Methionine salvage pathway (M00034)
  beta-Oxidation, acyl-CoA synthesis (M00086)
  Polyamine biosynthesis, arginine => agmatine => putrescine => spermidine (M00133)
  KDO2-lipid A biosynthesis, Raetz pathway, LpxL-LpxM type (M00060)
  Glucuronate degradation, glucuronate => pyruvate + glyceraldehyde-3P (M00061)
  CMP-KDO biosynthesis, ribulose-5P => CMP-KDO (M00063)
  ADP-LDmanHep biosynthesis, sedoheptulose-7P => ADP-LDmanHep (M00064)
  Cytochrome bd ubiquinol oxidase (M00153)
  Histidine degradation, histidine => N-formiminoglutamate => glutamate (M00045)
  NADH:quinone oxidoreductase, prokaryotes (M00144)
  Succinate dehydrogenase, prokaryotes (M00149)
  Citrate cycle, first carbon oxidation, oxaloacetate => 2-oxoglutarate (M00010)
  Citrate cycle, second carbon oxidation, 2-oxoglutarate => oxaloacetate (M00011)
  Glyoxylate cycle (M00012)
  Glycolysis, core module involving three-carbon compounds (M00002)
  Gluconeogenesis, oxaloacetate => fructose-6P (M00003)
  Pentose phosphate pathway (Pentose phosphate cycle) (M00004)
  PRPP biosynthesis, ribose-5P => PRPP (M00005)
  Pentose phosphate pathway, oxidative phase, glucose-6P => ribulose-5P (M00006)
  Glycolysis (Embden-Meyerhof pathway), glucose => pyruvate (M00001)
  NAD biosynthesis, aspartate => quinolinate => NAD (M00115)
  Ubiquinone biosynthesis, prokaryotes, chorismate (+ polyprenyl-PP) => ubiquinol (M00117)
  Glutathione biosynthesis, glutamate => glutathione (M00118)
  Pantothenate biosynthesis, valine/L-aspartate => pantothenate (M00119)
  Pentose phosphate pathway, non-oxidative phase, fructose-6P => ribose-5P (M00007)
  Citrate cycle (TCA cycle, Krebs cycle) (M00009)
  Proline biosynthesis, glutamate => proline (M00015)
  Lysine biosynthesis, succinyl-DAP pathway, aspartate => lysine (M00016)
  Methionine biosynthesis, aspartate => homoserine => methionine (M00017)
  Threonine biosynthesis, aspartate => homoserine => threonine (M00018)
  Coenzyme A biosynthesis, pantothenate => CoA (M00120)
  Heme biosynthesis, plants and bacteria, glutamate => heme (M00121)
  Biotin biosynthesis, pimeloyl-ACP/CoA => biotin (M00123)
  Pyridoxal phosphate biosynthesis, erythrose-4P => pyridoxal-P (M00124)
  C5 isoprenoid biosynthesis, non-mevalonate pathway (M00096)
  Lycopene biosynthesis, geranylgeranyl-PP => lycopene (M00097)
  Assimilatory sulfate reduction, sulfate => H2S (M00176)
  UDP-Glc biosynthesis, Glc => UDP-Glc (M00549)
  Betaine biosynthesis, choline => betaine (M00555)
  Glycine cleavage system (M00621)
  Galactose degradation, Leloir pathway, galactose => alpha-D-glucose-1P (M00632)
  Und-P-alpha-L-Ara4N biosynthesis, UDP-Glc => UDP-L-Ara4FN => Und-P-alpha-L-Ara4N (M00761)
  Cytochrome o ubiquinol oxidase (M00417)
  Assimilatory nitrate reduction, nitrate => ammonia (M00531)
  UDP-Gal biosynthesis, Gal => UDP-Gal (M00554)
  Dissimilatory nitrate reduction, nitrate => ammonia (M00530)
  Trehalose biosynthesis, D-glucose-1P => trehalose (M00565)
  Isoleucine biosynthesis, threonine => 2-oxobutanoate => isoleucine (M00570)
  Pimeloyl-ACP biosynthesis, BioC-BioH pathway, malonyl-ACP => pimeloyl-ACP (M00572)
  Galacturonate degradation, bacteria, galacturonate => pyruvate + glyceraldehyde-3P (M00631)
  F-type ATPase, prokaryotes and chloroplasts (M00157)
  Phosphate acetyltransferase-acetate kinase pathway, acetyl-CoA => acetate (M00579)
  Leucine biosynthesis, 2-oxoisovalerate => 2-oxoisocaproate (M00432)
  Fatty acid biosynthesis, initiation (M00082)
  Fatty acid biosynthesis, elongation (M00083)
  CAM (Crassulacean acid metabolism), dark (M00168)
  Pyruvate oxidation, pyruvate => acetyl-CoA (M00307)
  beta-Oxidation (M00087)
  Phosphatidylethanolamine (PE) biosynthesis, PA => PS => PE (M00093)
  Arginine biosynthesis, ornithine => arginine (M00844)
  Siroheme biosynthesis, glutamyl-tRNA => siroheme (M00846)
  Glycogen degradation, glycogen => glucose-6P (M00855)
  dTDP-L-Rha biosynthesis, Glc-1P => dTDP-L-Rha (M00793)
  Glycogen biosynthesis, glucose-1P => glycogen/starch (M00854)
  Arginine succinyltransferase pathway, arginine => glutamate (M00879)
  Lipoic acid biosynthesis, plants and bacteria, octanoyl-ACP => dihydrolipoyl-E2/H (M00881)
  Molybdenum cofactor biosynthesis, GTP => molybdenum cofactor (M00880)
  Pyrimidine deoxyribonucleotide biosynthesis, UDP => dTTP (M00938)
  Proline degradation, proline => glutamate (M00970)
  Guanine ribonucleotide degradation, GMP => Urate (M00959)
  Dapdiamides biosynthesis, L-2,3-diaminopropanoate => dapdiamide A/B/C (M00904)
  UDP-GlcNAc biosynthesis, prokaryotes, Fru-6P => UDP-GlcNAc (M00909)
  Adenine ribonucleotide degradation, AMP => Urate (M00958)
  Thiamine salvage pathway, HMP/HET => TMP (M00899)
  Ubiquinone biosynthesis, O2-independent, prokaryotes, chorismate (+ polyprenyl-PP) => ubiquinol (M00989)
  UDP-MurNAc biosynthesis, Fru-6P => UDP-MurNAc (M00995)
  PreQ1 biosynthesis, GTP => 7-Aminomethyl-7-deazaguanine (M00988)
  UDP-GlcA/GalA biosynthesis, UDP-Glc => UDP-GlcA => UDP-GalA (M00999)
  UDP-ManNAcA biosynthesis, UDP-GlcNAc => UDP-ManNAcA (M01014)
  UDP-Galf biosynthesis, UDP-Glc => UDP-Galf (M01004)
  dTDP-D-Fuc4NAc biosynthesis, Glc-1P => dTDP-D-Fuc4NAc (M01025)
  Zeaxanthin biosynthesis, lycopene => beta-carotene => zeaxanthin (M01045)

Related pathways:
  Glycolysis / Gluconeogenesis; Citrate cycle (TCA cycle); Pentose phosphate pathway; Pentose and glucuronate interconversions; Fructose and mannose metabolism; Galactose metabolism; Ascorbate and aldarate metabolism; Fatty acid biosynthesis; Fatty acid degradation; Ubiquinone and other terpenoid-quinone biosynthesis; Oxidative phosphorylation; Arginine biosynthesis; Purine metabolism; Pyrimidine metabolism; Alanine, aspartate and glutamate metabolism; Glycine, serine and threonine metabolism; Monobactam biosynthesis; Cysteine and methionine metabolism; Valine, leucine and isoleucine degradation; Valine, leucine and isoleucine biosynthesis; Lysine biosynthesis; Lysine degradation; Arginine and proline metabolism; Carbapenem biosynthesis; Histidine metabolism; Tyrosine metabolism; Phenylalanine metabolism; Chlorocyclohexane and chlorobenzene degradation; Benzoate degradation; Fluorobenzoate degradation; Tryptophan metabolism; Phenylalanine, tyrosine and tryptophan biosynthesis; Novobiocin biosynthesis; beta-Alanine metabolism; Taurine and hypotaurine metabolism; Phosphonate and phosphinate metabolism; Selenocompound metabolism; Cyanoamino acid metabolism; D-Amino acid metabolism; Glutathione metabolism; Starch and sucrose metabolism; Other glycan degradation; Amino sugar and nucleotide sugar metabolism; Streptomycin biosynthesis; Polyketide sugar unit biosynthesis; Acarbose and validamycin biosynthesis; Lipopolysaccharide biosynthesis; O-Antigen nucleotide sugar biosynthesis; O-Antigen repeat unit biosynthesis; Exopolysaccharide biosynthesis; Peptidoglycan biosynthesis; Teichoic acid biosynthesis; Glycerolipid metabolism; Inositol phosphate metabolism; Glycerophospholipid metabolism; Ether lipid metabolism; alpha-Linolenic acid metabolism; Sphingolipid metabolism; Pyruvate metabolism; Toluene degradation; Chloroalkane and chloroalkene degradation; Naphthalene degradation; Aminobenzoate degradation; Glyoxylate and dicarboxylate metabolism; Nitrotoluene degradation; Propanoate metabolism; Styrene degradation; Butanoate metabolism; C5-Branched dibasic acid metabolism; One carbon pool by folate; Methane metabolism; Carbon fixation by Calvin cycle; Other carbon fixation pathways; Thiamine metabolism; Riboflavin metabolism; Vitamin B6 metabolism; Nicotinate and nicotinamide metabolism; Pantothenate and CoA biosynthesis; Biotin metabolism; Lipoic acid metabolism; Folate biosynthesis; Atrazine degradation; Porphyrin metabolism; Terpenoid backbone biosynthesis; Carotenoid biosynthesis; Pinene, camphor and geraniol degradation; Nitrogen metabolism; Sulfur metabolism; Caprolactam degradation; Degradation of flavonoids; Biosynthesis of various antibiotics; Biosynthesis of various plant secondary metabolites; Biosynthesis of unsaturated fatty acids; Biosynthesis of siderophore group nonribosomal peptides
